Pathway: Metabolic pathways - Neorhizobium petrolearium (part 4 of 10)
KEGG pathway npm01100
Organism: Neorhizobium petrolearium (Prokaryotes > Bacteria > Alphaproteobacteria > Neorhizobium)
Genes are placed on KEGG's reference pathway by orthology. The organism may not use every step.
Only part of this genome's gene assignments is listed here.

[Phosphatidylethanolamine (PE) biosynthesis, PA => PS => PE (module M00093, complete in this genome)]
2. CDP-diacylglycerol <=> Phosphatidylserine. CDP-diacylglycerol + L-Serine <=> CMP + Phosphatidylserine (R01800, EC 2.7.8.8). Catalysed by CDP-diacylglycerol---serine O-phosphatidyltransferase: QEO92_04760.
3. Phosphatidylserine <=> Phosphatidylethanolamine. Phosphatidylserine <=> Phosphatidylethanolamine + CO2 (R02055, EC 4.1.1.65). Catalysed by phosphatidylserine decarboxylase: QEO92_04765.

[Arginine biosynthesis, ornithine => arginine (module M00844, complete in this genome)]
1. Carbamoyl phosphate + L-Ornithine <=> L-Citrulline. Carbamoyl phosphate + L-Ornithine <=> Orthophosphate + L-Citrulline (R01398, EC 2.1.3.3). Catalysed by ornithine carbamoyltransferase: argF (QEO92_00565), argF (QEO92_18510).
2. L-Citrulline + L-Aspartate <=> N-(L-Arginino)succinate. ATP + L-Citrulline + L-Aspartate <=> AMP + Diphosphate + N-(L-Arginino)succinate (R01954, EC 6.3.4.5). Catalysed by argininosuccinate synthase: QEO92_21530.
3. N-(L-Arginino)succinate <=> L-Arginine + Fumarate. N-(L-Arginino)succinate <=> Fumarate + L-Arginine (R01086, EC 4.3.2.1). Catalysed by argininosuccinate lyase: argH (QEO92_13580), argH (QEO92_20620), argH (QEO92_25415).

[UDP-Xyl/L-Ara biosynthesis, UDP-Glc => UDP-Xyl => UDP-L-Ala (module M00997, complete in this genome)]
1. UDP-glucose <=> UDP-glucuronate. UDP-glucose + H2O + 2 NAD+ <=> UDP-glucuronate + 2 NADH + 2 H+ (R00286, EC 1.1.1.22). Catalysed by UDPglucose 6-dehydrogenase: QEO92_07120.
2. UDP-glucuronate <=> UDP-D-xylose. UDP-glucuronate <=> UDP-D-xylose + CO2 (R01384, EC 4.1.1.35). Catalysed by UDP-glucuronate decarboxylase: QEO92_19885.
3. UDP-D-xylose <=> UDP-L-arabinose. UDP-L-arabinose <=> UDP-D-xylose (R01473, EC 5.1.3.5). Catalysed by UDP-arabinose 4-epimerase: galE (QEO92_19890).

[Cysteine biosynthesis, serine => cysteine (module M00021, complete in this genome)]
1. L-Serine <=> O-Acetyl-L-serine. L-Serine + Acetyl-CoA <=> O-Acetyl-L-serine + CoA (R00586, EC 2.3.1.30). Catalysed by serine O-acetyltransferase: cysE (QEO92_08575).
2. O-Acetyl-L-serine + Hydrogen sulfide <=> L-Cysteine. O-Acetyl-L-serine + Hydrogen sulfide <=> L-Cysteine + Acetate (R00897, EC 2.5.1.47). Catalysed by cysteine synthase: QEO92_07080, QEO92_07820, cysK (QEO92_26725).

[Polyamine biosynthesis, arginine => ornithine => putrescine (module M00134, complete in this genome)]
1. L-Arginine <=> L-Ornithine. L-Arginine + H2O <=> L-Ornithine + Urea (R00551, EC 3.5.3.1). Catalysed by arginase: rocF (QEO92_21185).
2. L-Ornithine <=> Putrescine. L-Ornithine <=> Putrescine + CO2 (R00670, EC 4.1.1.17). Catalysed by ornithine decarboxylase: odc2 (QEO92_27185).

[Glutathione biosynthesis, glutamate => glutathione (module M00118, complete in this genome)]
1. L-Glutamate <=> gamma-L-Glutamyl-L-cysteine. ATP + L-Glutamate + L-Cysteine <=> ADP + Orthophosphate + gamma-L-Glutamyl-L-cysteine (R00894, EC 6.3.2.2). Catalysed by glutamate---cysteine ligase: QEO92_02075.
2. gamma-L-Glutamyl-L-cysteine <=> Glutathione. ATP + gamma-L-Glutamyl-L-cysteine + Glycine <=> ADP + Orthophosphate + Glutathione (R00497, EC 6.3.2.3). Catalysed by glutathione synthase: gshB (QEO92_26715).

[CAM (Crassulacean acid metabolism), light (module M00169, complete in this genome)]
1. (S)-Malate <=> Pyruvate + CO2. (S)-Malate + NADP+ <=> Pyruvate + CO2 + NADPH + H+ (R00216, EC 1.1.1.40). Catalysed by malate dehydrogenase (oxaloacetate-decarboxylating)(NADP+): QEO92_00130, QEO92_09275.
2. Pyruvate <=> Phosphoenolpyruvate. ATP + Pyruvate + Orthophosphate <=> AMP + Phosphoenolpyruvate + Diphosphate (R00206, EC 2.7.9.1). Catalysed by pyruvate, orthophosphate dikinase: ppdK (QEO92_03075).

[Proline degradation, proline => glutamate (module M00970, complete in this genome)]
1. L-Proline <=> (S)-1-Pyrroline-5-carboxylate. L-Proline + Quinone <=> (S)-1-Pyrroline-5-carboxylate + Hydroquinone (R01253, EC 1.5.5.2). Catalysed by RHH-type transcriptional regulator, proline utilization regulon repressor / proline dehydrogenase / delta 1-pyrroline-5-carboxylate dehydrogenase: putA (QEO92_12820).
2. (S)-1-Pyrroline-5-carboxylate <=> L-Glutamate 5-semialdehyde. L-Glutamate 5-semialdehyde <=> (S)-1-Pyrroline-5-carboxylate + H2O (R03314). Non-enzymatic.
3. L-Glutamate 5-semialdehyde <=> L-Glutamate. L-Glutamate 5-semialdehyde + NADP+ + H2O <=> L-Glutamate + NADPH + H+ (R13148, EC 1.2.1.88). Catalysed by RHH-type transcriptional regulator, proline utilization regulon repressor / proline dehydrogenase / delta 1-pyrroline-5-carboxylate dehydrogenase: putA.

[Cobalamin biosynthesis, anaerobic, uroporphyrinogen III => sirohydrochlorin => cobyrinate a,c-diamide (module M00924, partly present)]
1. Uroporphyrinogen III <=> Precorrin 2. 2 S-Adenosyl-L-methionine + Uroporphyrinogen III <=> 2 S-Adenosyl-L-homocysteine + Precorrin 2 (R03194, EC 2.1.1.107). Catalysed by uroporphyrin-III C-methyltransferase / precorrin-2 dehydrogenase / sirohydrochlorin ferrochelatase: cysG (QEO92_08885), cysG (QEO92_18220); uroporphyrin-III C-methyltransferase: cobA (QEO92_23180).
2. Precorrin 2 <=> Sirohydrochlorin. Precorrin 2 + NAD+ <=> Sirohydrochlorin + NADH + H+ (R03947, EC 1.3.1.76). Catalysed by uroporphyrin-III C-methyltransferase / precorrin-2 dehydrogenase / sirohydrochlorin ferrochelatase: cysG.
3. Sirohydrochlorin <=> Cobalt-sirohydrochlorin. Reaction R05807.
4. Cobalt-sirohydrochlorin <=> Cobalt-factor III. Cobalt-sirohydrochlorin + S-Adenosyl-L-methionine <=> Cobalt-factor III + S-Adenosyl-L-homocysteine (R05808, EC 2.1.1.151). Catalysed by precorrin-2/cobalt-factor-2 C20-methyltransferase: QEO92_23145.
5. Cobalt-factor III <=> Cobalt-precorrin 4. S-Adenosyl-L-methionine + Cobalt-factor III + Reduced acceptor <=> S-Adenosyl-L-homocysteine + Cobalt-precorrin 4 + Acceptor (R11580, EC 2.1.1.272). Catalysed by precorrin-3B C17-methyltransferase / cobalt-factor III methyltransferase: QEO92_23150.
6. Cobalt-precorrin 4 <=> Cobalt-precorrin 5A. Cobalt-precorrin 4 + S-Adenosyl-L-methionine <=> Cobalt-precorrin 5A + S-Adenosyl-L-homocysteine (R05810, EC 2.1.1.271). Catalysed by precorrin-4/cobalt-precorrin-4 C11-methyltransferase: cobM (QEO92_23170).
7. Cobalt-precorrin 5A <=> Cobalt-precorrin 5B. Cobalt-precorrin 5A + H2O <=> Cobalt-precorrin 5B + Acetaldehyde (R07772, EC 3.7.1.12). Catalysed by cobalt-precorrin 5A hydrolase: QEO92_23165.
8. Cobalt-precorrin 5B <=> Cobalt-precorrin 6. Cobalt-precorrin 5B + S-Adenosyl-L-methionine <=> Cobalt-precorrin 6 + S-Adenosyl-L-homocysteine (R07773, EC 2.1.1.195). Catalysed by cobalt-precorrin-5B (C1)-methyltransferase: QEO92_23175.
9. Cobalt-precorrin 6 <=> Cobalt-dihydro-precorrin 6. Cobalt-precorrin 6 + NADH + H+ <=> Cobalt-dihydro-precorrin 6 + NAD+ (R05812, EC 1.3.1.106). Catalysed by precorrin-6A/cobalt-precorrin-6A reductase: QEO92_23155.
10. Cobalt-dihydro-precorrin 6 <=> Cobalt-precorrin 7. Cobalt-dihydro-precorrin 6 + S-Adenosyl-L-methionine <=> Cobalt-precorrin 7 + S-Adenosyl-L-homocysteine + CO2 (R07774, EC 2.1.1.196). Catalysed by precorrin-6B C5,15-methyltransferase / cobalt-precorrin-6B C5,C15-methyltransferase: cbiE (QEO92_23160).
11. Cobalt-precorrin 7 <=> Cobalt-precorrin 8. Cobalt-precorrin 7 + S-Adenosyl-L-methionine <=> Cobalt-precorrin 8 + S-Adenosyl-L-homocysteine (R07775, EC 2.1.1.289). Catalysed by precorrin-6B C5,15-methyltransferase / cobalt-precorrin-6B C5,C15-methyltransferase: cbiE.
12. Cobalt-precorrin 8 <=> Cobyrinate (R05814, EC 5.4.99.60). Catalysed by precorrin-8X/cobalt-precorrin-8 methylmutase: QEO92_23140.
13. Cobyrinate <=> Cob(II)yrinate a,c diamide. Cobyrinate + 2 L-Glutamine + 2 ATP + 2 H2O <=> Cob(II)yrinate a,c diamide + 2 L-Glutamate + 2 ADP + 2 Orthophosphate (R05815, EC 6.3.5.11). Catalysed by cobyrinic acid a,c-diamide synthase: QEO92_23185.

[Heme biosynthesis, plants and bacteria, glutamate => heme (module M00121, partly present)]
1. L-Glutamate <=> L-Glutamyl-tRNA(Glu). tRNA(Glu) + L-Glutamate + ATP <=> L-Glutamyl-tRNA(Glu) + Diphosphate + AMP (R05578, EC 6.1.1.17). Catalysed by glutamyl-tRNA synthetase: gltX (QEO92_17195).
2. L-Glutamyl-tRNA(Glu) <=> (S)-4-Amino-5-oxopentanoate. Reaction R04109.
3. (S)-4-Amino-5-oxopentanoate <=> 5-Aminolevulinate. 5-Aminolevulinate <=> (S)-4-Amino-5-oxopentanoate (R02272, EC 5.4.3.8). Catalysed by glutamate-1-semialdehyde 2,1-aminomutase: QEO92_05875, QEO92_05915, QEO92_15225, QEO92_31025.
4. 5-Aminolevulinate <=> Porphobilinogen. 2 5-Aminolevulinate <=> Porphobilinogen + 2 H2O (R00036, EC 4.2.1.24). Catalysed by porphobilinogen synthase: hemB (QEO92_05295).
5. Porphobilinogen <=> Hydroxymethylbilane. 4 Porphobilinogen + H2O <=> Hydroxymethylbilane + 4 Ammonia (R00084, EC 2.5.1.61). Catalysed by hydroxymethylbilane synthase: hemC (QEO92_21430).
6. Hydroxymethylbilane <=> Uroporphyrinogen III. Hydroxymethylbilane <=> Uroporphyrinogen III + H2O (R03165, EC 4.2.1.75). Catalysed by uroporphyrinogen-III synthase: QEO92_21435.
7. Uroporphyrinogen III <=> Coproporphyrinogen III. Uroporphyrinogen III <=> Coproporphyrinogen III + 4 CO2 (R03197, EC 4.1.1.37). Catalysed by uroporphyrinogen decarboxylase: hemE (QEO92_23585).
8. Coproporphyrinogen III <=> Protoporphyrinogen IX. Coproporphyrinogen III + Oxygen <=> Protoporphyrinogen IX + 2 CO2 + 2 H2O (R03220, EC 1.3.3.3). Catalysed by coproporphyrinogen III oxidase: hemF (QEO92_12630). Alternatively: Coproporphyrinogen III + 2 S-Adenosyl-L-methionine <=> Protoporphyrinogen IX + 2 CO2 + 2 L-Methionine + 2 5'-Deoxyadenosine (R06895, EC 1.3.98.3). Catalysed by oxygen-independent coproporphyrinogen III oxidase: hemN (QEO92_12080).
9. Protoporphyrinogen IX <=> Protoporphyrin. Protoporphyrinogen IX + 3 Acceptor <=> Protoporphyrin + 3 Reduced acceptor (R12605, EC 1.3.99.-). Catalysed by protoporphyrinogen IX oxidase: QEO92_09090, hemJ (QEO92_23580).
10. Protoporphyrin <=> Heme. Protoporphyrin + Fe2+ <=> Heme + 2 H+ (R00310, EC 4.98.1.1). Catalysed by protoporphyrin/coproporphyrin ferrochelatase: hemH (QEO92_16730).

[Reductive citrate cycle (Arnon-Buchanan cycle) (module M00173, partly present)]
1. Acetyl-CoA <=> Pyruvate. Reaction R01196 or R10866.
2. Pyruvate <=> Phosphoenolpyruvate. ATP + Pyruvate + H2O <=> AMP + Phosphoenolpyruvate + Orthophosphate (R00199, EC 2.7.9.2). Catalysed by pyruvate, water dikinase: ppsA (QEO92_18495). Alternatively: Reaction R00206 (ppdK), as in step 2 of module M00169.
3. Phosphoenolpyruvate <=> Oxaloacetate. Reaction R00345.
Alternative to steps 2-3: Pyruvate <=> Oxaloacetate. ATP + Pyruvate + HCO3- <=> ADP + Orthophosphate + Oxaloacetate (R00344, EC 6.4.1.1). Catalysed by pyruvate carboxylase: pyc (QEO92_21995).
4. Oxaloacetate <=> (S)-Malate. Reaction R00342 (mdh), as in step 10 of module M00009.
5. (S)-Malate <=> Fumarate. Reaction R01082 (fumC), as in step 9 of module M00009.
6. Fumarate <=> Succinate. Reaction R02164 (sdhA, QEO92_21365, sdhC, sdhD), as in step 8 of module M00009.
7. Succinate <=> Succinyl-CoA. Reaction R00405 (sucD, sucC), as in step 7 of module M00009.
8. Succinyl-CoA <=> 2-Oxoglutarate. Reaction R01197.
9. 2-Oxoglutarate <=> Isocitrate. Reaction R00267 (QEO92_08305), as in step 3 of module M00009.
10. Isocitrate <=> cis-Aconitate. Reaction R01900 (acnA), as in step 2 of module M00009.
11. cis-Aconitate <=> Citrate. Reaction R01325 (acnA), as in step 2 of module M00009.
12. Citrate <=> (3S)-Citryl-CoA. Reaction R01322.
13. (3S)-Citryl-CoA <=> Oxaloacetate + Acetyl-CoA. Reaction R00354.

[Cobalamin biosynthesis, aerobic, uroporphyrinogen III => precorrin 2 => cobyrinate a,c-diamide (module M00925, partly present)]
1. Uroporphyrinogen III <=> Precorrin 2. Reaction R03194 (cysG, cobA), as in step 1 of module M00924.
2. Precorrin 2 <=> Precorrin 3A. S-Adenosyl-L-methionine + Precorrin 2 <=> S-Adenosyl-L-homocysteine + Precorrin 3A + H+ (R03948, EC 2.1.1.130). Catalysed by precorrin-2/cobalt-factor-2 C20-methyltransferase: QEO92_23145.
3. Precorrin 3A <=> Precorrin 3B. Precorrin 3A + Oxygen + NADH + H+ <=> Precorrin 3B + NAD+ + H2O (R05217, EC 1.14.13.83). Catalysed by precorrin-3B synthase: cobG (QEO92_23135).
4. Precorrin 3B <=> Precorrin 4. S-Adenosyl-L-methionine + Precorrin 3B <=> S-Adenosyl-L-homocysteine + Precorrin 4 (R05180, EC 2.1.1.131). Catalysed by precorrin-3B C17-methyltransferase / cobalt-factor III methyltransferase: QEO92_23150.
5. Precorrin 4 <=> Precorrin 5. S-Adenosyl-L-methionine + Precorrin 4 <=> S-Adenosyl-L-homocysteine + Precorrin 5 (R05181, EC 2.1.1.133). Catalysed by precorrin-4/cobalt-precorrin-4 C11-methyltransferase: cobM.
6. Precorrin 5 <=> Precorrin 6X. Reaction R05219.
7. Precorrin 6X <=> Precorrin 6Y. Precorrin 6Y + NADP+ <=> Precorrin 6X + NADPH + H+ (R05150, EC 1.3.1.54). Catalysed by precorrin-6A/cobalt-precorrin-6A reductase: QEO92_23155.
8. Precorrin 6Y <=> Precorrin 8X. 2 S-Adenosyl-L-methionine + Precorrin 6Y <=> 2 S-Adenosyl-L-homocysteine + Precorrin 8X + CO2 (R05149, EC 2.1.1.132). Catalysed by precorrin-6B C5,15-methyltransferase / cobalt-precorrin-6B C5,C15-methyltransferase: cbiE.
9. Precorrin 8X <=> Hydrogenobyrinate (R05177, EC 5.4.99.61). Catalysed by precorrin-8X/cobalt-precorrin-8 methylmutase: QEO92_23140.
10. Hydrogenobyrinate <=> Hydrogenobyrinate a,c diamide. Hydrogenobyrinate + 2 L-Glutamine + 2 ATP + 2 H2O <=> Hydrogenobyrinate a,c diamide + 2 Orthophosphate + 2 L-Glutamate + 2 ADP (R05224, EC 6.3.5.9). Catalysed by cobyrinic acid a,c-diamide synthase: QEO92_23185.
11. Hydrogenobyrinate a,c diamide <=> Cob(II)yrinate a,c diamide. Hydrogenobyrinate a,c diamide + Cobalt ion + ATP + H2O <=> Cob(II)yrinate a,c diamide + Orthophosphate + ADP + H+ (R05227, EC 6.6.1.2). Catalysed by cobaltochelatase CobN: cobN (QEO92_23130); cobaltochelatase CobS: cobS (QEO92_20750); cobaltochelatase CobT: cobT (QEO92_20745).

[KDO2-lipid A biosynthesis, Raetz pathway, LpxL-LpxM type (module M00060, partly present)]
1. UDP-N-acetyl-alpha-D-glucosamine <=> UDP-3-O-(3-hydroxytetradecanoyl)-N-acetylglucosamine. (3R)-3-Hydroxytetradecanoyl-[acyl-carrier protein] + UDP-N-acetyl-alpha-D-glucosamine <=> Acyl-carrier protein + UDP-3-O-(3-hydroxytetradecanoyl)-N-acetylglucosamine (R04567, EC 2.3.1.129). Catalysed by UDP-N-acetylglucosamine acyltransferase: lpxA (QEO92_08705).
2. UDP-3-O-(3-hydroxytetradecanoyl)-N-acetylglucosamine <=> UDP-3-O-(3-hydroxytetradecanoyl)-D-glucosamine. UDP-3-O-(3-hydroxytetradecanoyl)-N-acetylglucosamine + H2O <=> UDP-3-O-(3-hydroxytetradecanoyl)-D-glucosamine + Acetate (R04587, EC 3.5.1.108). Catalysed by UDP-3-O-[3-hydroxymyristoyl] N-acetylglucosamine deacetylase: lpxC (QEO92_11185).
3. UDP-3-O-(3-hydroxytetradecanoyl)-D-glucosamine <=> UDP-2,3-bis(3-hydroxytetradecanoyl)glucosamine. UDP-3-O-(3-hydroxytetradecanoyl)-D-glucosamine + (3R)-3-Hydroxytetradecanoyl-[acyl-carrier protein] <=> UDP-2,3-bis(3-hydroxytetradecanoyl)glucosamine + Acyl-carrier protein (R04550, EC 2.3.1.191). Catalysed by UDP-3-O-[3-hydroxymyristoyl] glucosamine N-acyltransferase: lpxD (QEO92_08695).
4. UDP-2,3-bis(3-hydroxytetradecanoyl)glucosamine <=> Lipid X. UDP-2,3-bis(3-hydroxytetradecanoyl)glucosamine + H2O <=> UMP + Lipid X (R04549, EC 3.6.1.54). Catalysed by UDP-2,3-diacylglucosamine hydrolase: QEO92_08710.
5. UDP-2,3-bis(3-hydroxytetradecanoyl)glucosamine + Lipid X <=> Lipid A disaccharide. UDP-2,3-bis(3-hydroxytetradecanoyl)glucosamine + Lipid X <=> UDP + Lipid A disaccharide (R04606, EC 2.4.1.182). Catalysed by lipid-A-disaccharide synthase: lpxB (QEO92_08715).
6. Lipid A disaccharide <=> 2,3,2'3'-Tetrakis(3-hydroxytetradecanoyl)-D-glucosaminyl-1,6-beta-D-glucosamine 1,4'-bisphosphate. ATP + Lipid A disaccharide <=> ADP + 2,3,2'3'-Tetrakis(3-hydroxytetradecanoyl)-D-glucosaminyl-1,6-beta-D-glucosamine 1,4'-bisphosphate (R04657, EC 2.7.1.130). Catalysed by tetraacyldisaccharide 4'-kinase: lpxK (QEO92_02295).
7. 2,3,2'3'-Tetrakis(3-hydroxytetradecanoyl)-D-glucosaminyl-1,6-beta-D-glucosamine 1,4'-bisphosphate <=> 3-Deoxy-D-manno-octulosonyl-lipid IV(A). 2,3,2'3'-Tetrakis(3-hydroxytetradecanoyl)-D-glucosaminyl-1,6-beta-D-glucosamine 1,4'-bisphosphate + CMP-3-deoxy-D-manno-octulosonate <=> 3-Deoxy-D-manno-octulosonyl-lipid IV(A) + CMP (R04658, EC 2.4.99.12). Catalysed by 3-deoxy-D-manno-octulosonic-acid transferase: waaA (QEO92_02285).
8. 3-Deoxy-D-manno-octulosonyl-lipid IV(A) <=> KDO2-lipid IVA. 3-Deoxy-D-manno-octulosonyl-lipid IV(A) + CMP-3-deoxy-D-manno-octulosonate <=> KDO2-lipid IVA + CMP (R05074, EC 2.4.99.13). Catalysed by 3-deoxy-D-manno-octulosonic-acid transferase: waaA.
9. KDO2-lipid IVA <=> Lauroyl-KDO2-lipid IV(A). Dodecanoyl-[acyl-carrier protein] + KDO2-lipid IVA <=> Lauroyl-KDO2-lipid IV(A) + Acyl-carrier protein (R05146, EC 2.3.1.241). Catalysed by Kdo2-lipid IVA lauroyltransferase/acyltransferase: QEO92_05245, QEO92_10440.
10. Lauroyl-KDO2-lipid IV(A) <=> KDO2-lipid A. Reaction R05075.

[Cobalamin biosynthesis, cobyrinate a,c-diamide => cobalamin (module M00122, partly present)]
1. Cob(II)yrinate a,c diamide <=> Adenosyl cobyrinate a,c diamide. 2 ATP + 2 Cob(II)yrinate a,c diamide + [Reduced NADPH---hemoprotein reductase] <=> 2 Triphosphate + 2 Adenosyl cobyrinate a,c diamide + [Oxidized NADPH---hemoprotein reductase] (R12184, EC 2.5.1.17). Catalysed by cob(I)alamin adenosyltransferase: QEO92_20585; cob(I)alamin adenosyltransferase: cobO (QEO92_23105).
2. Adenosyl cobyrinate a,c diamide <=> Adenosyl cobyrinate hexaamide. Adenosyl cobyrinate a,c diamide + 4 L-Glutamine + 4 ATP + 4 H2O <=> Adenosyl cobyrinate hexaamide + 4 L-Glutamate + 4 Orthophosphate + 4 ADP (R05225, EC 6.3.5.10). Catalysed by adenosylcobyric acid synthase: QEO92_23100.
3. Adenosyl cobyrinate hexaamide <=> Adenosyl cobinamide. ATP + Adenosyl cobyrinate hexaamide + (R)-1-Aminopropan-2-ol <=> ADP + Orthophosphate + Adenosyl cobinamide (R07302, EC 6.3.1.10). Catalysed by cobalamin biosynthesis protein CobC: cobD (QEO92_23090); adenosylcobinamide-phosphate synthase: cbiB (QEO92_23095).
4. Adenosyl cobinamide <=> Adenosyl cobinamide phosphate. Adenosyl cobinamide + ATP <=> Adenosyl cobinamide phosphate + ADP (R05221, EC 2.7.1.156). Catalysed by adenosylcobinamide kinase / adenosylcobinamide-phosphate guanylyltransferase: cobU (QEO92_10480). Alternatively: Adenosyl cobinamide + GTP <=> Adenosyl cobinamide phosphate + GDP (R06558, EC 2.7.1.156). Catalysed by adenosylcobinamide kinase / adenosylcobinamide-phosphate guanylyltransferase: cobU.
Alternative to steps 3-4: Adenosyl cobyrinate hexaamide <=> Adenosyl cobinamide phosphate. Adenosyl cobyrinate hexaamide + D-1-Aminopropan-2-ol O-phosphate + ATP <=> Adenosyl cobinamide phosphate + ADP + Orthophosphate (R06529, EC 6.3.1.10). Catalysed by cobalamin biosynthesis protein CobC: cobD; adenosylcobinamide-phosphate synthase: cbiB.
5. Adenosyl cobinamide phosphate <=> Adenosine-GDP-cobinamide. Adenosyl cobinamide phosphate + GTP <=> Adenosine-GDP-cobinamide + Diphosphate (R05222, EC 2.7.7.62). Catalysed by adenosylcobinamide kinase / adenosylcobinamide-phosphate guanylyltransferase: cobU.
6. New starting compound: Dimethylbenzimidazole <=> N1-(5-Phospho-alpha-D-ribosyl)-5,6-dimethylbenzimidazole. Nicotinate D-ribonucleotide + Dimethylbenzimidazole <=> Nicotinate + N1-(5-Phospho-alpha-D-ribosyl)-5,6-dimethylbenzimidazole + H+ (R04148, EC 2.4.2.21). Catalysed by nicotinate-nucleotide--dimethylbenzimidazole phosphoribosyltransferase: cobT (QEO92_09030).
7. N1-(5-Phospho-alpha-D-ribosyl)-5,6-dimethylbenzimidazole <=> alpha-Ribazole. Reaction R04594.
8. Adenosine-GDP-cobinamide + alpha-Ribazole <=> Cobamide coenzyme. Cobamide coenzyme + GMP <=> Adenosine-GDP-cobinamide + alpha-Ribazole (R05223, EC 2.7.8.26). Catalysed by adenosylcobinamide-GDP ribazoletransferase: QEO92_09025.

[Riboflavin biosynthesis, plants and bacteria, GTP => riboflavin/FMN/FAD (module M00125, partly present)]
1. GTP <=> 2,5-Diamino-6-(5-phospho-D-ribosylamino)pyrimidin-4(3H)-one. GTP + 4 H2O <=> Formate + 2,5-Diamino-6-(5-phospho-D-ribosylamino)pyrimidin-4(3H)-one + 2 Orthophosphate (R00425, EC 3.5.4.25). Catalysed by 3,4-dihydroxy 2-butanone 4-phosphate synthase / GTP cyclohydrolase II: ribB (QEO92_02800).
2. 2,5-Diamino-6-(5-phospho-D-ribosylamino)pyrimidin-4(3H)-one <=> 5-Amino-6-(5'-phosphoribosylamino)uracil. 2,5-Diamino-6-(5-phospho-D-ribosylamino)pyrimidin-4(3H)-one + H2O <=> 5-Amino-6-(5'-phosphoribosylamino)uracil + Ammonia (R03459, EC 3.5.4.26). Catalysed by diaminohydroxyphosphoribosylaminopyrimidine deaminase / 5-amino-6-(5-phosphoribosylamino)uracil reductase: ribD (QEO92_05330).
3. 5-Amino-6-(5'-phosphoribosylamino)uracil <=> 5-Amino-6-(5'-phospho-D-ribitylamino)uracil. 5-Amino-6-(5'-phospho-D-ribitylamino)uracil + NADP+ <=> 5-Amino-6-(5'-phosphoribosylamino)uracil + NADPH + H+ (R03458, EC 1.1.1.193). Catalysed by diaminohydroxyphosphoribosylaminopyrimidine deaminase / 5-amino-6-(5-phosphoribosylamino)uracil reductase: ribD.
4. 5-Amino-6-(5'-phospho-D-ribitylamino)uracil <=> 5-Amino-6-(1-D-ribitylamino)uracil. Reaction R07280.
5. New starting compound: D-Ribulose 5-phosphate <=> L-3,4-Dihydroxybutan-2-one 4-phosphate. D-Ribulose 5-phosphate <=> L-3,4-Dihydroxybutan-2-one 4-phosphate + Formate (R07281, EC 4.1.99.12). Catalysed by 3,4-dihydroxy 2-butanone 4-phosphate synthase / GTP cyclohydrolase II: ribB.
6. 5-Amino-6-(1-D-ribitylamino)uracil + L-3,4-Dihydroxybutan-2-one 4-phosphate <=> 6,7-Dimethyl-8-(D-ribityl)lumazine. 5-Amino-6-(1-D-ribitylamino)uracil + L-3,4-Dihydroxybutan-2-one 4-phosphate <=> 6,7-Dimethyl-8-(D-ribityl)lumazine + 2 H2O + Orthophosphate (R04457, EC 2.5.1.78). Catalysed by 6,7-dimethyl-8-ribityllumazine synthase: QEO92_02055, ribH (QEO92_05350).
7. 6,7-Dimethyl-8-(D-ribityl)lumazine <=> Riboflavin. 2 6,7-Dimethyl-8-(D-ribityl)lumazine <=> Riboflavin + 5-Amino-6-(1-D-ribitylamino)uracil (R00066, EC 2.5.1.9). Catalysed by riboflavin synthase: QEO92_05335.
8. Riboflavin <=> FMN. ATP + Riboflavin <=> ADP + FMN (R00549, EC 2.7.1.26). Catalysed by riboflavin kinase / FMN adenylyltransferase: QEO92_02210.
9. FMN <=> FAD. ATP + FMN <=> Diphosphate + FAD (R00161, EC 2.7.7.2). Catalysed by riboflavin kinase / FMN adenylyltransferase: QEO92_02210.

[Deoxyribonucleotide biosynthesis, ADP/GDP/CDP/UDP => dATP/dGTP/dCTP/dUTP (module M00053, partly present)]
1. ADP <=> dADP. dADP + Thioredoxin disulfide + H2O <=> Thioredoxin + ADP (R02017, EC 1.17.4.1). Catalysed by ribonucleoside-diphosphate reductase alpha chain: QEO92_07520.
2. dADP <=> dATP. ATP + dADP <=> ADP + dATP (R01137, EC 2.7.4.6). Catalysed by nucleoside-diphosphate kinase: ndk.
3. New starting compound: GDP <=> dGDP. dGDP + Thioredoxin disulfide + H2O <=> GDP + Thioredoxin (R02019, EC 1.17.4.1). Catalysed by ribonucleoside-diphosphate reductase alpha chain: QEO92_07520.
4. dGDP <=> dGTP. ATP + dGDP <=> ADP + dGTP (R01857, EC 2.7.4.6). Catalysed by nucleoside-diphosphate kinase: ndk.
5. New starting compound: CDP <=> dCDP. dCDP + Thioredoxin disulfide + H2O <=> Thioredoxin + CDP (R02024, EC 1.17.4.1). Catalysed by ribonucleoside-diphosphate reductase alpha chain: QEO92_07520.
6. dCDP <=> dCTP. ATP + dCDP <=> ADP + dCTP (R02326, EC 2.7.4.6). Catalysed by nucleoside-diphosphate kinase: ndk.
7. New starting compound: UDP <=> dUDP. dUDP + Thioredoxin disulfide + H2O <=> Thioredoxin + UDP (R02018, EC 1.17.4.1). Catalysed by ribonucleoside-diphosphate reductase alpha chain: QEO92_07520.
8. dUDP <=> dUTP. ATP + dUDP <=> ADP + dUTP (R02331, EC 2.7.4.6). Catalysed by nucleoside-diphosphate kinase: ndk.

[Methionine biosynthesis, aspartate => homoserine => methionine (module M00017, partly present)]
1. L-Aspartate <=> 4-Phospho-L-aspartate. Reaction R00480 (QEO92_20355), as in step 1 of module M00016.
2. 4-Phospho-L-aspartate <=> L-Aspartate 4-semialdehyde. Reaction R02291 (QEO92_23450), as in step 2 of module M00016.
3. L-Aspartate 4-semialdehyde <=> L-Homoserine. Reaction R01773 (QEO92_08460), as in step 3 of module M00018. Alternatively: Reaction R01775 (QEO92_08460), as in step 3 of module M00018.
4. L-Homoserine <=> O-Succinyl-L-homoserine. Succinyl-CoA + L-Homoserine <=> CoA + O-Succinyl-L-homoserine (R01777, EC 2.3.1.46). Catalysed by homoserine O-succinyltransferase/O-acetyltransferase: metA (QEO92_21855).
5. O-Succinyl-L-homoserine <=> L-Cystathionine. Reaction R03260.
6. From the product of step 3: L-Homoserine <=> O-Phospho-L-homoserine. Reaction R01771 (QEO92_02920), as in step 4 of module M00018.
7. O-Phospho-L-homoserine <=> L-Cystathionine. Reaction R13363.
8. L-Cystathionine <=> L-Homocysteine. L-Cystathionine + H2O <=> L-Homocysteine + Ammonia + Pyruvate (R01286, EC 4.4.1.13). Catalysed by cysteine-S-conjugate beta-lyase: QEO92_08555.
9. L-Homocysteine <=> L-Methionine. 5-Methyltetrahydrofolate + L-Homocysteine <=> Tetrahydrofolate + L-Methionine (R00946, EC 2.1.1.13). Catalysed by 5-methyltetrahydrofolate--homocysteine methyltransferase: bmt (QEO92_10500), QEO92_10545, metH (QEO92_11465).

[C5 isoprenoid biosynthesis, non-mevalonate pathway (module M00096, partly present)]
1. D-Glyceraldehyde 3-phosphate + Pyruvate <=> 1-Deoxy-D-xylulose 5-phosphate. Pyruvate + D-Glyceraldehyde 3-phosphate <=> 1-Deoxy-D-xylulose 5-phosphate + CO2 (R05636, EC 2.2.1.7). Catalysed by 1-deoxy-D-xylulose-5-phosphate synthase: dxs (QEO92_02630).
2. 1-Deoxy-D-xylulose 5-phosphate <=> 2-C-Methyl-D-erythritol 4-phosphate. 2-C-Methyl-D-erythritol 4-phosphate + NADP+ <=> 1-Deoxy-D-xylulose 5-phosphate + NADPH + H+ (R05688, EC 1.1.1.267). Catalysed by 1-deoxy-D-xylulose-5-phosphate reductoisomerase: dxr (QEO92_21145).
3. 2-C-Methyl-D-erythritol 4-phosphate <=> 4-(Cytidine 5'-diphospho)-2-C-methyl-D-erythritol. 2-C-Methyl-D-erythritol 4-phosphate + CTP <=> 4-(Cytidine 5'-diphospho)-2-C-methyl-D-erythritol + Diphosphate (R05633, EC 2.7.7.60). Catalysed by 2-C-methyl-D-erythritol 4-phosphate cytidylyltransferase / 2-C-methyl-D-erythritol 2,4-cyclodiphosphate synthase: QEO92_08815.
4. 4-(Cytidine 5'-diphospho)-2-C-methyl-D-erythritol <=> 2-Phospho-4-(cytidine 5'-diphospho)-2-C-methyl-D-erythritol. 4-(Cytidine 5'-diphospho)-2-C-methyl-D-erythritol + ATP <=> 2-Phospho-4-(cytidine 5'-diphospho)-2-C-methyl-D-erythritol + ADP (R05634, EC 2.7.1.148). Catalysed by 4-diphosphocytidyl-2-C-methyl-D-erythritol kinase: QEO92_02410.
5. 2-Phospho-4-(cytidine 5'-diphospho)-2-C-methyl-D-erythritol <=> 2-C-Methyl-D-erythritol 2,4-cyclodiphosphate. 2-Phospho-4-(cytidine 5'-diphospho)-2-C-methyl-D-erythritol <=> 2-C-Methyl-D-erythritol 2,4-cyclodiphosphate + CMP (R05637, EC 4.6.1.12). Catalysed by 2-C-methyl-D-erythritol 4-phosphate cytidylyltransferase / 2-C-methyl-D-erythritol 2,4-cyclodiphosphate synthase: QEO92_08815.
6. 2-C-Methyl-D-erythritol 2,4-cyclodiphosphate <=> 1-Hydroxy-2-methyl-2-butenyl 4-diphosphate. 2-C-Methyl-D-erythritol 2,4-cyclodiphosphate + 2 Reduced ferredoxin <=> 1-Hydroxy-2-methyl-2-butenyl 4-diphosphate + H2O + 2 Oxidized ferredoxin (R08689, EC 1.17.7.1). Catalysed by (E)-4-hydroxy-3-methylbut-2-enyl-diphosphate synthase: ispG (QEO92_21985). Alternatively: 1-Hydroxy-2-methyl-2-butenyl 4-diphosphate + H2O + Oxidized flavodoxin <=> 2-C-Methyl-D-erythritol 2,4-cyclodiphosphate + Reduced flavodoxin (R10859, EC 1.17.7.3). Catalysed by (E)-4-hydroxy-3-methylbut-2-enyl-diphosphate synthase: ispG.
7. 1-Hydroxy-2-methyl-2-butenyl 4-diphosphate <=> Isopentenyl diphosphate. 1-Hydroxy-2-methyl-2-butenyl 4-diphosphate + 2 Reduced ferredoxin + 2 H+ <=> Isopentenyl diphosphate + 2 Oxidized ferredoxin + H2O (R05884, EC 1.17.7.4). Catalysed by 4-hydroxy-3-methylbut-2-en-1-yl diphosphate reductase: ispH (QEO92_02915).
8. Isopentenyl diphosphate <=> Dimethylallyl diphosphate. Reaction R01123.

[Pimeloyl-ACP biosynthesis, BioC-BioH pathway, malonyl-ACP => pimeloyl-ACP (module M00572, partly present)]
1. Malonyl-[acyl-carrier protein] <=> Malonyl-[acp] methyl ester. Reaction R09543.
2. Malonyl-[acp] methyl ester <=> 3-Ketoglutaryl-[acp] methyl ester. Malonyl-[acp] methyl ester + Malonyl-[acyl-carrier protein] <=> 3-Ketoglutaryl-[acp] methyl ester + CO2 + Acyl-carrier protein (R10115, EC 2.3.1.179, 2.3.1.41). Catalysed by 3-oxoacyl-[acyl-carrier-protein] synthase I: fabB; 3-oxoacyl-[acyl-carrier-protein] synthase II: fabF, QEO92_10450, QEO92_10455.
3. 3-Ketoglutaryl-[acp] methyl ester <=> 3-Hydroxyglutaryl-[acp] methyl ester. 3-Ketoglutaryl-[acp] methyl ester + NADPH + H+ <=> 3-Hydroxyglutaryl-[acp] methyl ester + NADP+ (R10116, EC 1.1.1.100). Catalysed by 3-oxoacyl-[acyl-carrier protein] reductase: QEO92_04345, fabG, QEO92_07915, QEO92_13680, QEO92_14145, QEO92_18890, QEO92_18965, QEO92_20155, QEO92_20965, QEO92_22860, QEO92_24015, QEO92_28135.
4. 3-Hydroxyglutaryl-[acp] methyl ester <=> Enoylglutaryl-[acp] methyl ester. 3-Hydroxyglutaryl-[acp] methyl ester <=> Enoylglutaryl-[acp] methyl ester + H2O (R10117, EC 4.2.1.59). Catalysed by 3-hydroxyacyl-[acyl-carrier-protein] dehydratase: fabZ, QEO92_10460.
5. Enoylglutaryl-[acp] methyl ester <=> Glutaryl-[acp] methyl ester. Enoylglutaryl-[acp] methyl ester + NADPH + H+ <=> Glutaryl-[acp] methyl ester + NADP+ (R10118, EC 1.3.1.10). Catalysed by enoyl-[acyl-carrier protein] reductase I: fabI.
